One subsystem of Ectocarpus_Saccharina_orthofinder (natJimenez/eukaryo_methods), a genome-scale metabolic model of an organism or community that the file does not name: 3 reactions and 9 genes.

1. tyramine oxidase
   H2O + tyramine + oxygen → (4-hydroxyphenyl)acetaldehyde + hydrogen peroxide + ammonium  (cytosol)
   Genes: CBJ28186.1

2. dopamine oxidase
   dopamine + H2O + oxygen → 3,4-dihydroxyphenylacetaldehyde + ammonium + hydrogen peroxide  (cytosol)
   Genes: CBJ28186.1

3. aldehyde dehydrogenase (NAD)
   3,4-dihydroxyphenylacetaldehyde + H2O + NAD+ → 3,4-dihydroxyphenylacetate + NADH + 2 H+  (cytosol)
   Genes: (CBN74996.1) or (CBN79171.1) or (CBJ33402.1) or (CBJ26967.1) or (CBJ33263.1) or (CBJ32109.1) or (CBJ33088.1) or (CBJ25555.1)

Subsystem: aromatic biogenic amine degradation (bacteria)